Organism: Saccharomyces cerevisiae
Category: Metabolic

## Summary
The biosynthesis of cardiolipin (CL) begins in the endoplasmic reticulum. Glycerone phosphate interacts with an NADPH resulting in the release of NADP and glycerol 3-phosphate. Glycerol 3-phosphate reacts with glycerol-3-phosphate O-acyltransferase resulting in the release of 1-acyl-sn-glycerol 3-phosphate (lysophosphatidic acid or LysoPA). The resulting compound reacts with an acyl-CoA via lysophosphatidate acyltransferase, resulting in the release of a phosphatidic acid (PA or 1,2-diacyl-sn-glycerol 3-phosphate). Phosphatidic acid is transported to the mitochondrial outer membrane. Once in, it gets transported into the mitochondrial inner membrane. The phosphatidic acid reacts with cytidine triphosphate through a phosphatidate cytidyltransferase resulting in the release of a CDP-diacylglycerol (CDP-DG). The resulting compound reacts with a glycerol 3-phosphate through a CDP-diacylglycerol-glycerol-3-phosphate 3-phosphatidyltransferase resulting in the release of cytidine monophosphate and phosphatidylglycerophosphate (PGP). PGP reacts with phosphatidylglycerophosphatase GEP4 resulting in the release of phosphatidylglycerol (PG). PG reacts with a CDP-DG through a cardiolipin synthase resulting in the release of CL and cytidine monophosphate. Cardiolipin remodelling begins with the removal of an acyl chain to form 1-monolysocardiolipin (1-MLCL) via the lipase Cld1p. This is followed by the enzyme Taz1p transferring an acyl chain from a phospholipid (e.g. phosphatidylcholine) to reform cardiolipin.

## Proteins
Glycerol-3-phosphate O-acyltransferase 2 (GPT2, P36148); Glycerol-3-phosphate O-acyltransferase 1 (SCT1, P32784); acyl-CoA:lyso-phospholipid acyltransferase (ALE1, Q08548); Probable 1-acyl-sn-glycerol-3-phosphate acyltransferase (SLC1, P33333); Lipase 4 (TGL4, P36165); Lysophosphatidic acid:oleoyl-CoA acyltransferase 1 (LOA1, Q06508); Lipase 5 (TGL5, Q12043); CDP-diacylglycerol--glycerol-3-phosphate 3-phosphatidyltransferase (PGS1, P25578); Phosphatidate cytidylyltransferase, mitochondrial (TAM41, P53230); Phosphatidylglycerophosphatase GEP4, mitochondrial (GEP4, P38812); Protein UPS1, mitochondrial (UPS1, Q05776); Mitochondrial distribution and morphology protein 34 (MDM34, P53083); Phosphatidate cytidylyltransferase (CDS1, P38221); Mitochondrial distribution and morphology protein 35 (MDM35, O60200); Maintenance of mitochondrial morphology protein 1 (MMM1, P41800); Mitochondrial distribution and morphology protein 10 (MDM10, P18409); Mitochondrial distribution and morphology protein 12 (MDM12, Q92328); Cardiolipin synthase (CMP-forming) (CRD1, Q07560); lipase Cldp1 (CENPK1137D_3078, N1P9W4); transacylase Taz1p (CENPK1137D_1833, N1NWI7)

## Metabolites
(2E)-Hexadecenoyl-CoA; 1-MLCL(0:0/16:0/16:0/16:0); 1-palmitoylglycerol 3-phosphate; 2-MLCL(16:0/16:0/16:0/0:0); CDP-DG(15:0/16:0); CDP-DG(16:1(9Z)/23:1(11Z)); CL(15:0/16:0/16:1(9Z)/23:1(11Z)); Coenzyme A; Cytidine monophosphate; Cytidine triphosphate; Glycerol 3-phosphate; Glycerone phosphate; Hydrogen Ion; NADP; NADPH; PA(15:0/16:0); PG(15:0/16:0); PGP(15:0/16:0); Palmityl-CoA; Phosphate; Pyrophosphate; Water

## Reactions and transport
1. Hydrogen Ion + Glycerone phosphate + NADPH => NADP + Glycerol 3-phosphate
2. (2E)-Hexadecenoyl-CoA + Glycerol 3-phosphate => Coenzyme A + 1-palmitoylglycerol 3-phosphate; catalyst: Glycerol-3-phosphate O-acyltransferase (GPT2, SCT1)
3. Palmityl-CoA + 1-palmitoylglycerol 3-phosphate => Coenzyme A + PA(15:0/16:0); catalyst: oleoyl-CoA: lysophosphatidate acyltransferase (LOA1, ALE1, TGL4, SLC1, TGL5)
4. Transport: PA(15:0/16:0) [Endoplasmic Reticulum] => PA(15:0/16:0) [Mitochondrial Outer Membrane]; transporter: ERMES COMPLEX (MMM1, MDM12, MDM10, MDM34)
5. Transport: PA(15:0/16:0) [Mitochondrial Outer Membrane] => PA(15:0/16:0) [Inner Membrane]; transporter: Ups1/Mdm35p heterodimer (UPS1, MDM35)
6. Cytidine triphosphate + Hydrogen Ion + PA(15:0/16:0) => CDP-DG(15:0/16:0) + Pyrophosphate; catalyst: Phosphatidate cytidylyltransferase (CDS1, TAM41); EC 2.7.7.41
7. CDP-DG(15:0/16:0) + Glycerol 3-phosphate => Cytidine monophosphate + PGP(15:0/16:0) + Hydrogen Ion; catalyst: CDP-diacylglycerol--glycerol-3-phosphate 3-phosphatidyltransferase (PGS1); EC 2.7.8.5
8. PGP(15:0/16:0) + Water => PG(15:0/16:0) + Phosphate; catalyst: Phosphatidylglycerophosphatase GEP4, mitochondrial (GEP4); EC 3.1.3.27
9. PG(15:0/16:0) + CDP-DG(16:1(9Z)/23:1(11Z)) => Cytidine monophosphate + Hydrogen Ion + CL(15:0/16:0/16:1(9Z)/23:1(11Z)); catalyst: Cardiolipin synthase (CMP-forming) (CRD1); EC 2.7.8.41
10. CL(15:0/16:0/16:1(9Z)/23:1(11Z)) => CL(15:0/16:0/16:1(9Z)/23:1(11Z)) (the change is not specified)
11. CL(15:0/16:0/16:1(9Z)/23:1(11Z)) => 1-MLCL(0:0/16:0/16:0/16:0); catalyst: lipase Cldp1 (CENPK1137D_3078)
12. 1-MLCL(0:0/16:0/16:0/16:0) => 2-MLCL(16:0/16:0/16:0/0:0)
13. 2-MLCL(16:0/16:0/16:0/0:0) => 2-MLCL(16:0/16:0/16:0/0:0) (the change is not specified)
14. 2-MLCL(16:0/16:0/16:0/0:0) => CL(15:0/16:0/16:1(9Z)/23:1(11Z)); catalyst: transacylase Taz1p (CENPK1137D_1833)

Pathway: Cardiolipin Biosynthesis CL(15:0/16:0/16:1(9Z)/23:1(11Z)) (SMP0010890, PW011748)